One subsystem of GCA_029023865.1 (dienerlab/2026_strain_course), a genome-scale metabolic model of an organism or community that the file does not name: 75 reactions and 9 genes.

reaction | equation | compartment | EC | gene rule | PMID
Dodecanoyl-[acyl-carrier protein]:malonyl-CoA C-acyltransferase(decarboxylating, oxoacyl- and enoyl-reducing) | H+ + NADH + (2E)-Dodecenoyl-[acp] => NAD + Dodecanoyl-ACP | cytosol | 2.3.1.85, 2.3.1.86 | CP118969_1_1143 or CP118969_1_1276 or CP118969_1_1947 | -
dodecanoyl-[acyl-carrier-protein]:malonyl-[acyl-carrier-protein] C-acyltransferase (decarboxylating) | H+ + Dodecanoyl-ACP + Malonyl-acyl-carrierprotein- => CO2 + 3-oxotetradecanoyl-acp + ACP | cytosol | 2.3.1.180 | CP118969_1_1143 or CP118969_1_1276 or CP118969_1_1733 or CP118969_1_1752 or CP118969_1_1753 or CP118969_1_1756 | -
(3R)-3-Hydroxytetradecanoyl-[acyl-carrier-protein]:NADP+ oxidoreductase | NADP + HMA <=> H+ + NADPH + 3-oxotetradecanoyl-acp | cytosol | 2.3.1.85, 2.3.1.86 | CP118969_1_1143 or CP118969_1_1276 or CP118969_1_1753 | -
(3R)-3-Hydroxybutanoyl-[acyl-carrier-protein] hydro-lyase | (R)-3-Hydroxybutanoyl-[acyl-carrier protein] => H2O + But-2-enoyl-[acyl-carrier protein] | cytosol | 4.2.1.59 | CP118969_1_1750 or CP118969_1_1948 | -
Butyryl-[acyl-carrier protein]:malonyl-CoA C-acyltransferase(decarboxylating, oxoacyl- and enoyl-reducing) | H+ + NADH + But-2-enoyl-[acyl-carrier protein] => NAD + Butyryl-ACP | cytosol | 2.3.1.85, 2.3.1.86 | CP118969_1_1143 or CP118969_1_1276 or CP118969_1_1947 | -
butyryl-[acyl-carrier protein]:malonyl-[acyl-carrier-protein] C-acyltransferase (decarboxylating) | H+ + Butyryl-ACP + Malonyl-acyl-carrierprotein- => CO2 + 3-Oxohexanoyl-[acp] + ACP | cytosol | 2.3.1.180 | CP118969_1_1143 or CP118969_1_1276 or CP118969_1_1733 or CP118969_1_1752 or CP118969_1_1753 or CP118969_1_1756 | -
(3R)-3-Hydroxyhexanoyl-[acyl-carrier-protein]:NADP+ oxidoreductase | NADP + D-3-Hydroxyhexanoyl-[acp] <=> H+ + NADPH + 3-Oxohexanoyl-[acp] | cytosol | 2.3.1.85, 2.3.1.86 | CP118969_1_1143 or CP118969_1_1276 or CP118969_1_1753 | -
3-hydroxyacyl-[acyl-carrier-protein] dehydratase (n-C4:0) | (R)-3-Hydroxyacyl-[acyl-carrier protein] <=> H2O + But-2-enoyl-[acyl-carrier protein] | cytosol | 4.2.1.59 | CP118969_1_1750 or CP118969_1_1948 | -
(3R)-3-Hydroxybutanoyl-[acyl-carrier-protein] hydro-lyase | D-3-Hydroxyhexanoyl-[acp] <=> H2O + (2E)-Hexenoyl-[acp] | cytosol | 2.3.1.85, 2.3.1.86 | CP118969_1_1143 or CP118969_1_1276 or CP118969_1_1733 or CP118969_1_1750 or CP118969_1_1753 or CP118969_1_1948 | -
Hexanoyl-[acyl-carrier protein]:malonyl-CoA C-acyltransferase(decarboxylating, oxoacyl- and enoyl-reducing) | H+ + NADH + (2E)-Hexenoyl-[acp] => NAD + Hexanoyl-ACP | cytosol | 2.3.1.85, 2.3.1.86 | CP118969_1_1143 or CP118969_1_1276 or CP118969_1_1947 | -
hexanoyl-[acyl-carrier protein]:malonyl-[acyl-carrier-protein] C-acyltransferase (decarboxylating) | H+ + Hexanoyl-ACP + Malonyl-acyl-carrierprotein- => CO2 + 3-oxooctanoyl-acp + ACP | cytosol | 2.3.1.180 | CP118969_1_1143 or CP118969_1_1276 or CP118969_1_1733 or CP118969_1_1752 or CP118969_1_1753 or CP118969_1_1756 | -
(3R)-3-Hydroxyoctanoyl-[acyl-carrier-protein]:NADP+ oxidoreductase | NADP + (R)-3-Hydroxyoctanoyl-[acyl-carrier protein] <=> H+ + NADPH + 3-oxooctanoyl-acp | cytosol | 2.3.1.85, 2.3.1.86 | CP118969_1_1143 or CP118969_1_1276 or CP118969_1_1753 | -
(3R)-3-Hydroxypalmitoyl-[acyl-carrier-protein] hydro-lyase | R-3-hydroxypalmitoyl-acyl-carrierprotein- <=> H2O + (2E)-Hexadecenoyl-[acp] | cytosol | 2.3.1.85, 2.3.1.86 | CP118969_1_1143 or CP118969_1_1276 or CP118969_1_1733 or CP118969_1_1750 or CP118969_1_1753 or CP118969_1_1948 | -
Hexadecanoyl-[acyl-carrier protein]:malonyl-CoA C-acyltransferase(decarboxylating, oxoacyl- and enoyl-reducing) | H+ + NADH + (2E)-Hexadecenoyl-[acp] => NAD + hexadecanoyl-acp | cytosol | 2.3.1.85, 2.3.1.86 | CP118969_1_1143 or CP118969_1_1276 or CP118969_1_1947 | -
trans hexadecenoyl-[acp] reductase | H+ + NADH + (2E)-Hexadecenoyl-[acp] => NAD + Palmitoyl-ACP | cytosol | 1.3.1.9 | CP118969_1_1947 | -
3-oxoacyl-[acyl-carrier-protein] synthase (n-C18:0) | H+ + Malonyl-acyl-carrierprotein- + Palmitoyl-ACP => CO2 + ACP + 3-Oxooctadecanoyl-[acyl-carrier protein] | cytosol | 2.3.1.179, 2.3.1.41 | CP118969_1_1752 | -
3-oxoacyl-[acyl-carrier-protein] reductase (n-C18:0) | H+ + NADPH + 3-Oxooctadecanoyl-[acyl-carrier protein] <=> NADP + R-3-Hydroxyoctadecanoyl-acyl-carrierprotein- | cytosol | 1.1.1.100 | - | -
3-hydroxyacyl-[acyl-carrier-protein] dehydratase (n-C18:0) | R-3-Hydroxyoctadecanoyl-acyl-carrierprotein- => H2O + trans-octadec-2-enoyl-[acyl-carrier protein] | cytosol | 4.2.1.59 | CP118969_1_1750 or CP118969_1_1948 | -
(3R)-3-Hydroxybutanoyl-[acyl-carrier-protein] hydro-lyase | (R)-3-Hydroxyoctanoyl-[acyl-carrier protein] => H2O + (2E)-Octenoyl-[acp] | cytosol | 2.3.1.85, 2.3.1.86 | CP118969_1_1143 or CP118969_1_1276 or CP118969_1_1733 or CP118969_1_1750 or CP118969_1_1753 or CP118969_1_1948 | -
Octanoyl-[acyl-carrier protein]:malonyl-CoA C-acyltransferase(decarboxylating, oxoacyl- and enoyl-reducing) | H+ + NADH + (2E)-Octenoyl-[acp] => NAD + Octanoyl-ACP | cytosol | 2.3.1.85, 2.3.1.86 | CP118969_1_1143 or CP118969_1_1276 or CP118969_1_1947 | -
Octanoyl-[acyl-carrier protein]:malonyl-[acyl-carrier-protein] C-acyltransferase (decarboxylating) | H+ + Octanoyl-ACP + Malonyl-acyl-carrierprotein- => CO2 + 3-oxodecanoyl-acp + ACP | cytosol | 2.3.1.180 | CP118969_1_1143 or CP118969_1_1276 or CP118969_1_1733 or CP118969_1_1752 or CP118969_1_1753 or CP118969_1_1756 | -
(3R)-3-Hydroxydecanoyl-[acyl-carrier-protein]:NADP+ oxidoreductase | H+ + NADPH + 3-oxodecanoyl-acp => NADP + (R)-3-Hydroxydecanoyl-[acyl-carrier protein] | cytosol | 2.3.1.85, 2.3.1.86 | CP118969_1_1143 or CP118969_1_1276 or CP118969_1_1753 | -
(3R)-3-Hydroxybutanoyl-[acyl-carrier-protein] hydro-lyase | (R)-3-Hydroxydecanoyl-[acyl-carrier protein] <=> H2O + (2E)-Decenoyl-[acp] | cytosol | 2.3.1.85, 2.3.1.86 | CP118969_1_1143 or CP118969_1_1276 or CP118969_1_1733 or CP118969_1_1750 or CP118969_1_1753 or CP118969_1_1948 | -
Decanoyl-[acyl-carrier protein]:malonyl-CoA C-acyltransferase(decarboxylating, oxoacyl- and enoyl-reducing) | H+ + NADH + (2E)-Decenoyl-[acp] => NAD + Decanoyl-ACP | cytosol | 2.3.1.85, 2.3.1.86 | CP118969_1_1143 or CP118969_1_1276 or CP118969_1_1947 | -
Decanoyl-[acyl-carrier protein]:malonyl-[acyl-carrier-protein] C-acyltransferase (decarboxylating) | H+ + Decanoyl-ACP + Malonyl-acyl-carrierprotein- => CO2 + 3-oxododecanoyl-acp + ACP | cytosol | 2.3.1.180 | CP118969_1_1143 or CP118969_1_1276 or CP118969_1_1733 or CP118969_1_1752 or CP118969_1_1753 or CP118969_1_1756 | -
(3R)-3-Hydroxydodecanoyl-[acyl-carrier-protein]:NADP+ oxidoreductase | NADP + D-3-Hydroxydodecanoyl-[acp] <=> H+ + NADPH + 3-oxododecanoyl-acp | cytosol | 2.3.1.85, 2.3.1.86 | CP118969_1_1143 or CP118969_1_1276 or CP118969_1_1753 | -
(3R)-3-Hydroxypalmitoyl-[acyl-carrier-protein] hydro-lyase | HMA <=> H2O + (2E)-Tetradecenoyl-[acp] | cytosol | 2.3.1.85, 2.3.1.86 | CP118969_1_1143 or CP118969_1_1276 or CP118969_1_1733 or CP118969_1_1750 or CP118969_1_1753 or CP118969_1_1948 | -
Tetradecanoyl-[acyl-carrier protein]:malonyl-CoA C-acyltransferase(decarboxylating, oxoacyl- and enoyl-reducing) | H+ + NADH + (2E)-Tetradecenoyl-[acp] => NAD + Myristoyl-ACP | cytosol | 2.3.1.85, 2.3.1.86 | CP118969_1_1143 or CP118969_1_1276 or CP118969_1_1947 | -
Tetradecanoyl-[acyl-carrier protein]:malonyl-[acyl-carrier-protein] C-acyltransferase (decarboxylating) | H+ + Myristoyl-ACP + Malonyl-acyl-carrierprotein- => CO2 + 3-oxohexadecanoyl-acp + ACP | cytosol | 2.3.1.180 | CP118969_1_1143 or CP118969_1_1276 or CP118969_1_1733 or CP118969_1_1752 or CP118969_1_1753 or CP118969_1_1756 | -
(3R)-3-Hydroxypalmitoyl-[acyl-carrier-protein]:NADP+ oxidoreductase | NADP + R-3-hydroxypalmitoyl-acyl-carrierprotein- <=> H+ + NADPH + 3-oxohexadecanoyl-acp | cytosol | 2.3.1.85, 2.3.1.86 | CP118969_1_1143 or CP118969_1_1276 or CP118969_1_1753 | -
(3R)-3-Hydroxybutanoyl-[acyl-carrier protein]:NADP+ oxidoreductase | NADP + (R)-3-Hydroxybutanoyl-[acyl-carrier protein] <=> H+ + NADPH + Acetoacetyl-ACP | cytosol | 2.3.1.85, 2.3.1.86 | CP118969_1_1143 or CP118969_1_1276 or CP118969_1_1753 | -
Acyl-[acyl-carrier-protein]:malonyl-[acyl-carrier-protein] C-acyltransferase (decarboxylating) | H+ + Malonyl-acyl-carrierprotein- + Acetyl-ACP => CO2 + Acetoacetyl-ACP + ACP | cytosol | 2.3.1.180 | CP118969_1_1143 or CP118969_1_1276 or CP118969_1_1733 or CP118969_1_1752 or CP118969_1_1753 or CP118969_1_1756 | -
4-methyl-3-oxo-hexanoyl-ACP:NADP+ oxidoreductase | H+ + NADPH + 4-methyl-3-oxo-hexanoyl-ACP <=> NADP + 4-methyl-3-hydroxy-hexanoyl-ACP | cytosol | 1.1.1.100 | - | -
6-methyl-3-oxo-octanoyl-ACP:NADP+ oxidoreductase | H+ + NADPH + 6-methyl-3-oxo-octanoyl-ACP <=> NADP + 6-methyl-3-hydroxy-octanoyl-ACP | cytosol | 1.1.1.100 | - | -
8-methyl-3-oxo-decanoyl-ACP:NADP+ oxidoreductase | H+ + NADPH + 8-methyl-3-oxo-decanoyl-ACP <=> NADP + 8-methyl-3-hydroxy-decanoyl-ACP | cytosol | 1.1.1.100 | - | -
10-methyl-3-oxo-dodecanoyl-ACP:NADP+ oxidoreductase | H+ + NADPH + 10-methyl-3-oxo-dodecanoyl-ACP <=> NADP + 10-methyl-3-hydroxy-dodecanoyl-ACP | cytosol | 1.1.1.100 | - | -
12-methyl-3-oxo-tetra-decanoyl-ACP:NADP+ oxidoreductase | H+ + NADPH + 12-methyl-3-oxo-tetra-decanoyl-ACP <=> NADP + 12-methyl-3-hydroxy-tetra-decanoyl-ACP | cytosol | 1.1.1.100 | - | -
14-methyl-3-oxo-hexa-decanoyl-ACP:NADP+ oxidoreductase | H+ + NADPH + 14-methyl-3-oxo-hexa-decanoyl-ACP <=> NADP + 14-methyl-3-hydroxy-hexa-decanoyl-ACP | cytosol | 1.1.1.100 | - | -
5-methyl-3-oxo-hexanoyl-ACP:NADP+ oxidoreductase | H+ + NADPH + 5-methyl-3-oxo-hexanoyl-ACP <=> NADP + 5-methyl-3-hydroxy-hexanoyl-ACP | cytosol | 1.1.1.100 | - | -
7-methyl-3-oxo-octanoyl-ACP:NADP+ oxidoreductase | H+ + NADPH + 7-methyl-3-oxo-octanoyl-ACP <=> NADP + 7-methyl-3-hydroxy-octanoyl-ACP | cytosol | 1.1.1.100 | - | -
9-methyl-3-oxo-decanoyl-ACP:NADP+ oxidoreductase | H+ + NADPH + 9-methyl-3-oxo-decanoyl-ACP <=> NADP + 9-methyl-3-hydroxy-decanoyl-ACP | cytosol | 1.1.1.100 | - | -
11-methyl-3-oxo-dodecanoyl-ACP:NADP+ oxidoreductase | H+ + NADPH + 11-methyl-3-oxo-dodecanoyl-ACP <=> NADP + 11-methyl-3-hydroxy-dodecanoyl-ACP | cytosol | 1.1.1.100 | - | -
13-methyl-3-oxo-tetra-decanoyl-ACP:NADP+ oxidoreductase | H+ + NADPH + 13-methyl-3-oxo-tetra-decanoyl-ACP <=> NADP + 13-methyl-3-hydroxy-tetra-decanoyl-ACP | cytosol | 1.1.1.100 | - | -
15-methyl-3-oxo-hexa-decanoyl-ACP:NADP+ oxidoreductase | H+ + NADPH + 15-methyl-3-oxo-hexa-decanoyl-ACP <=> NADP + 15-methyl-3-hydroxy-hexa-decanoyl-ACP | cytosol | 1.1.1.100 | - | -
4-methyl-3-oxo-pentanoyl-ACP:NADP+ oxidoreductase | H+ + NADPH + 4-methyl-3-oxo-pentanoyl-ACP <=> NADP + 4-methyl-3-hydroxy-pentanoyl-ACP | cytosol | 1.1.1.100 | - | -
6-methyl-3-oxo-heptanoyl-ACP:NADP+ oxidoreductase | H+ + NADPH + 6-methyl-3-oxo-heptanoyl-ACP <=> NADP + 6-methyl-3-hydroxy-heptanoyl-ACP | cytosol | 1.1.1.100 | - | -
8-methyl-3-oxo-nonanoyl-ACP:NADP+ oxidoreductase | H+ + NADPH + 8-methyl-3-oxo-nonanoyl-ACP <=> NADP + 8-methyl-3-hydroxy-nonanoyl-ACP | cytosol | 1.1.1.100 | - | -
10-methyl-3-oxo-undecanoyl-ACP:NADP+ oxidoreductase | H+ + NADPH + 10-methyl-3-oxo-undecanoyl-ACP <=> NADP + 10-methyl-3-hydroxy-undecanoyl-ACP | cytosol | 1.1.1.100 | - | -
12-methyl-3-oxo-tridecanoyl-ACP:NADP+ oxidoreductase | H+ + NADPH + 12-methyl-3-oxo-tridecanoyl-ACP <=> NADP + 12-methyl-3-hydroxy-tridecanoyl-ACP | cytosol | 1.1.1.100 | - | -
14-methyl-3-oxo-pentadecanoyl-ACP:NADP+ oxidoreductase | H+ + NADPH + 14-methyl-3-oxo-pentadecanoyl-ACP <=> NADP + 14-methyl-3-hydroxy-pentadecanoyl-ACP | cytosol | 1.1.1.100 | - | -
3-Hydroxyoctodecanoyl-ACP:NADP+ oxidoreductase | H+ + NADPH + 3-Oxooctodecanoyl-ACP <=> NADP + 3-Hydroxyoctodecanoyl-ACP | cytosol | 1.1.1.100 | - | -
acyl-[acyl-carrier-protein]:NAD+ oxidoreductase | H+ + NADH + trans-2,3-Dehydroacyl-[acyl-carrier protein] => NAD + Acyl-[acyl-carrier protein] | cytosol | 1.3.1.9 | CP118969_1_1947 | -
(3R)-3-Hydroxypalmitoyl-[acyl-carrier protein] hydro-lyase | R-3-hydroxypalmitoyl-acyl-carrierprotein- <=> H2O + 2-Hexadecenoyl-[acyl-carrier protein] | cytosol | 4.2.1.59 | CP118969_1_1750 or CP118969_1_1948 | -
rxn07579 | H+ + NADH + (2E)-Octadecenoyl-[acp] => NAD + Stearoyl-[acyl-carrier protein] | cytosol | 1.3.1.9 | CP118969_1_1947 | -
3-oxoacyl-[acyl-carrier-protein] synthase (n-C12:1) | H+ + Malonyl-acyl-carrierprotein- + cis-dec-3-enoyl-[acyl-carrier protein] => CO2 + ACP + 3-oxo-cis-dodec-5-enoyl-[acyl-carrier protein] | cytosol | 2.3.1.179, 2.3.1.41 | CP118969_1_1752 | -
3-oxoacyl-[acyl-carrier-protein] reductase (n-C12:1) | H+ + NADPH + 3-oxo-cis-dodec-5-enoyl-[acyl-carrier protein] <=> NADP + (R)-3-hydroxy-cis-dodec-5-enoyl-[acyl-carrier protein] | cytosol | 1.1.1.100 | - | -
3-hydroxyacyl-[acyl-carrier-protein] dehydratase (n-C12:1) | (R)-3-hydroxy-cis-dodec-5-enoyl-[acyl-carrier protein] => H2O + trans-3-cis-5-dodecenoyl-[acyl-carrier protein] | cytosol | 4.2.1.59 | CP118969_1_1750 or CP118969_1_1948 | -
enoyl-[acyl-carrier-protein] reductase (NADH) (n-C12:1) | H+ + NADH + trans-3-cis-5-dodecenoyl-[acyl-carrier protein] <=> NAD + cis-dodec-5-enoyl-[acyl-carrier protein] | cytosol | 1.3.1.9 | CP118969_1_1947 | -
3-oxoacyl-[acyl-carrier-protein] synthase (n-C14:1) | H+ + Malonyl-acyl-carrierprotein- + cis-dodec-5-enoyl-[acyl-carrier protein] => CO2 + ACP + 3-oxo-cis-myristol-7-eoyl-[acyl-carrier protein] | cytosol | 2.3.1.179, 2.3.1.41 | CP118969_1_1752 | -
3-oxoacyl-[acyl-carrier-protein] reductase (n-C14:1) | H+ + NADPH + 3-oxo-cis-myristol-7-eoyl-[acyl-carrier protein] <=> NADP + (R)-3-hydroxy-cis-myristol-7-eoyl-[acyl-carrier protein] | cytosol | 1.1.1.100 | - | -
3-hydroxyacyl-[acyl-carrier-protein] dehydratase (n-C14:1) | (R)-3-hydroxy-cis-myristol-7-eoyl-[acyl-carrier protein] => H2O + trans-3-cis-7-myristoleoyl-[acyl-carrier protein] | cytosol | 4.2.1.59 | CP118969_1_1750 or CP118969_1_1948 | -
enoyl-[acyl-carrier-protein] reductase (NADH) (n-C14:1) | H+ + NADH + trans-3-cis-7-myristoleoyl-[acyl-carrier protein] <=> NAD + Tetradecenoyl-ACP | cytosol | 1.3.1.9 | CP118969_1_1947 | -
3-oxoacyl-[acyl-carrier-protein] synthase (n-C16:1) | H+ + Malonyl-acyl-carrierprotein- + Tetradecenoyl-ACP => CO2 + ACP + 3-oxo-cis-palm-9-eoyl-[acyl-carrier protein] | cytosol | 2.3.1.179, 2.3.1.41 | CP118969_1_1752 | -
3-oxoacyl-[acyl-carrier-protein] reductase (n-C16:1) | H+ + NADPH + 3-oxo-cis-palm-9-eoyl-[acyl-carrier protein] <=> NADP + (R)-3-hydroxy-cis-palm-9-eoyl-[acyl-carrier protein] | cytosol | 1.1.1.100 | - | -
3-hydroxyacyl-[acyl-carrier-protein] dehydratase (n-C16:1) | (R)-3-hydroxy-cis-palm-9-eoyl-[acyl-carrier protein] => H2O + trans-3-cis-9-palmitoleoyl-[acyl-carrier protein] | cytosol | 4.2.1.59 | CP118969_1_1750 or CP118969_1_1948 | -
enoyl-[acyl-carrier-protein] reductase (NADH) (n-C16:1) | H+ + NADH + trans-3-cis-9-palmitoleoyl-[acyl-carrier protein] <=> NAD + Hexadecenoyl-ACP | cytosol | 1.3.1.9 | CP118969_1_1947 | -
3-oxoacyl-[acyl-carrier-protein] synthase (n-C18:1) | H+ + Malonyl-acyl-carrierprotein- + Hexadecenoyl-ACP => CO2 + ACP + 3-oxo-cis-vacc-11-enoyl-[acyl-carrier protein] | cytosol | 2.3.1.179, 2.3.1.41 | CP118969_1_1752 | -
3-oxoacyl-[acyl-carrier-protein] reductase (n-C18:1) | H+ + NADPH + 3-oxo-cis-vacc-11-enoyl-[acyl-carrier protein] <=> NADP + (R)-3-hydroxy-cis-vacc-11-enoyl-[acyl-carrier protein] | cytosol | 1.1.1.100 | - | -
3-hydroxyacyl-[acyl-carrier-protein] dehydratase (n-C18:1) | (R)-3-hydroxy-cis-vacc-11-enoyl-[acyl-carrier protein] => H2O + trans-3-cis-11-vacceoyl-[acyl-carrier protein] | cytosol | 4.2.1.59 | CP118969_1_1750 or CP118969_1_1948 | -
enoyl-[acyl-carrier-protein] reductase (NADH) (n-C18:1) | H+ + NADH + trans-3-cis-11-vacceoyl-[acyl-carrier protein] <=> NAD + Octadecenoyl-ACP | cytosol | 1.3.1.9 | CP118969_1_1947 | -
b-ketoacyl synthetase (Iso-C14:0) | 12 H+ + 8 NADPH + 4 Malonyl-acyl-carrierprotein- + Iso-C6:0 ACP => 4 H2O + 4 CO2 + 8 NADP + 4 ACP + Iso-C14:0 ACP | cytosol | 2.3.1.179, 2.3.1.41 | CP118969_1_1752 | -
b-ketoacyl synthetase (Iso-C15:0) | 12 H+ + 8 NADPH + 4 Malonyl-acyl-carrierprotein- + Iso-C7:0 ACP => 4 H2O + 4 CO2 + 8 NADP + 4 ACP + iso-C15:0 ACP | cytosol | 2.3.1.179, 2.3.1.41 | CP118969_1_1752 | -
b-ketoacyl synthetase (C15:0) | 15 H+ + 10 NADPH + 5 Malonyl-acyl-carrierprotein- + Fatty Acid (n-C5:0 ACP) => 5 H2O + 5 CO2 + 10 NADP + 5 ACP + pentadecanoyl-ACP (n-C15:0ACP) | cytosol | 2.3.1.179, 2.3.1.41 | CP118969_1_1752 | -
b-ketoacyl synthetase (Iso-C16:0) | 15 H+ + 10 NADPH + 5 Malonyl-acyl-carrierprotein- + Iso-C6:0 ACP => 5 H2O + 5 CO2 + 10 NADP + 5 ACP + Iso-C16:0 ACP | cytosol | 2.3.1.179, 2.3.1.41 | CP118969_1_1752 | -
b-ketoacyl synthetase (C17:0) | 18 H+ + 12 NADPH + 6 Malonyl-acyl-carrierprotein- + Fatty Acid (n-C5:0 ACP) => 6 H2O + 6 CO2 + 12 NADP + 6 ACP + heptadecanoyl-ACP (n-C17:0ACP) | cytosol | 2.3.1.179, 2.3.1.41 | CP118969_1_1752 | -

Subsystem: 8-amino-7-oxononanoate biosynthesis I